One subsystem of output_orthofinder_from_CFT073 (PaulineGHG/aucomana), a genome-scale metabolic model of an organism or community that the file does not name: 3 reactions and 3 genes.

1. Putative glycerol-3-phosphate cytidyltransferase
   sn-glycerol 3-phosphate + CTP + H+ → CDP-glycerol + diphosphate  (cytosol)
   Genes: EC042_0259

2. Undecaprenyl-phosphate alpha-N-acetylglucosaminyltransferase
   UDP-N-acetyl-α-D-glucosamine + di-trans,octa-cis-undecaprenyl phosphate → α-D-GlcNAc-PP-Und + UMP  (cytosol)
   Genes: EC042_4161

3. UDP-N-acetylglucosamine 2-epimerase
   UDP-N-acetyl-α-D-glucosamine ⇌ UDP-N-acetyl-α-D-mannosamine  (cytosol)
   Genes: EC042_4163

Subsystem: poly(3-O-beta-D-glucopyranosyl-N-acetylgalactosamine 1-phosphate) wall teichoic acid biosynthesis